Model Exported from COBRA Toolbox (emilpaulitz/PCM): MetaCyc:assimilatory sulfate reduction IV
Organism: an organism or community that the file does not name
3 reactions and 10 genes.

reaction | equation | compartment | EC | gene rule | PMID
ATP sulfurylase | Adenosine 5-triphosphate + Sulfate + H+, proton -> Diphosphate, Pyrophosphate + Adenosine 5-phosphosulfate | chloroplast | 2.7.7.4 | TAV2_LOCUS11790 or lcl_OU466858.1_prot_CAH2046571.1_2098 or lcl_OU466859.2_prot_CAH2052994.1_1241 | -
ATP:adenylylsulfate 3'-phosphotransferase | Adenosine 5-triphosphate + 3 H+, proton + Adenosine 5-phosphosulfate -> Adenosine 5-diphosphate + 3'-Phosphoadenylyl sulfate | chloroplast | 2.7.1.25 | At2g14750 or At5g67520 or At4g39940 | -
SO3 reductase | 7 H+, proton + Sulfite + 6 Reduced ferredoxin -> 3 H2O, water + 6 Oxidized ferredoxin + Hydrosulfide | chloroplast | 1.8.7.1 | TAV2_LOCUS10369 or TAV2_LOCUS20146 or lcl_OU466859.2_prot_CAH2054186.1_2294 or lcl_OU466862.2_prot_CAH2074152.1_3655 | -